One subsystem of AGORA 1.03 Corynebacterium durum F0235, a genome-scale metabolic model of Corynebacterium durum F0235: 33 reactions and 32 genes.

1. Cobinamide adenyltransferase, EC 2.5.1.17
   ATP + Cobinamide + H+ <-> Adenosyl cobinamide + triphosphate(5-)  (cytosol)
   Genes: g.29106.CDS.2525 or g.29106.CDS.966

2. Adenosyl cobinamide kinase, EC 2.7.1.156
   Adenosyl cobinamide + ATP -> Adenosyl cobinamide phosphate + ADP + H+  (cytosol)
   Genes: g.29106.CDS.1880

3. Adenosyl cobinamide phosphate guanyltransferase, EC 2.7.7.62
   Adenosyl cobinamide phosphate + GTP + H+ -> Adenosine-GDP-cobinamide + Diphosphate  (cytosol)
   Genes: 1035195.3.peg.1546

4. Adenosylcobalamin 5-phosphate synthase, EC 2.7.8.26
   Adenosine-GDP-cobinamide + N1-(alpha-D-ribosyl)-5,6-dimethylbenzimidazole -> Adenosylcobalamin + GMP + H+  (cytosol)
   Genes: 1035195.3.peg.1548

5. Adenosyl cobinamide kinase (GTP)
   Adenosyl cobinamide + GTP -> Adenosyl cobinamide phosphate + GDP + H+  (cytosol)
   Genes: g.29106.CDS.1880

6. precorrin-6A reductase, EC 1.3.1.54
   cobalt-precorrin 6 + H+ + NADPH -> cobalt-dihydro-precorrin 6 + NADP+  (cytosol)
   Genes: 1035195.3.peg.1053

7. precorrin-6Y C5,15-methyltransferase (decarboxylating), EC 2.1.1.132
   2 S-Adenosyl-L-methionine + cobalt-dihydro-precorrin 6 -> 2 S-Adenosyl-L-homocysteine + CO2 + cobalt-precorrin 8 + H+  (cytosol)
   Genes: 1035195.3.peg.1055

8. S adenosyl L methionine precorrin 1 C methyltransferase
   S-Adenosyl-L-methionine + Precorrin 1 <-> S-Adenosyl-L-homocysteine + dihydrosirohydrochlorin  (cytosol)
   Genes: g.29106.CDS.1688 or g.29106.CDS.129

9. S adenosyl L methionine uroporphyrinogen III C methyltransferase
   S-Adenosyl-L-methionine + Uroporphyrinogen III <-> S-Adenosyl-L-homocysteine + H+ + Precorrin 1  (cytosol)
   Genes: g.29106.CDS.1688 or g.29106.CDS.129

10. precorrin-2 C20-methyltransferase, EC 2.1.1.130
   S-Adenosyl-L-methionine + dihydrosirohydrochlorin -> S-Adenosyl-L-homocysteine + H+ + Precorrin 3 A  (cytosol)
   Genes: g.29106.CDS.1549

11. Cobalamin biosynthesis protein CobG
   H+ + 0.5 O2 + Precorrin 3 A <-> Precorrin 3B  (cytosol)
   Genes: g.29106.CDS.1608

12. precorrin-3B C17-methyltransferase, EC 2.1.1.131
   S-Adenosyl-L-methionine + Precorrin 3B -> S-Adenosyl-L-homocysteine + 3 H+ + Precorrin 4  (cytosol)
   Genes: g.29106.CDS.1549

13. precorrin-4 C11-methyltransferase, EC 2.1.1.133
   S-Adenosyl-L-methionine + Precorrin 4 -> S-Adenosyl-L-homocysteine + H+ + Precorrin 5  (cytosol)
   Genes: g.29106.CDS.1710

14. Precorrin 5 <=> Precorrin 6X, EC 2.1.1.152
   S-Adenosyl-L-methionine + H2O + Precorrin 5 -> acetate + S-Adenosyl-L-homocysteine + H+ + Precorrin 6A  (cytosol)
   Genes: g.29106.CDS.256

15. precorrin-6A reductase, EC 1.3.1.54
   H+ + NADPH + Precorrin 6A -> NADP+ + Precorrin 6B  (cytosol)
   Genes: g.29106.CDS.1100

16. precorrin-6Y C5,15-methyltransferase (decarboxylating), EC 2.1.1.132
   2 S-Adenosyl-L-methionine + Precorrin 6B -> 2 S-Adenosyl-L-homocysteine + CO2 + 2 H+ + Precorrin 8  (cytosol)
   Genes: g.29106.CDS.1253 or g.29106.CDS.1253

17. precorrin-8X methylmutase, EC 5.4.99.61
   H+ + Precorrin 8 -> Hydrogenobyrinate  (cytosol)
   Genes: g.29106.CDS.1367 or g.29106.CDS.502

18. Hydrogenobyrinate  <=> Hydrogenobyrinate a,c diamide
   2 ATP + 2 L-glutamine + H2O + Hydrogenobyrinate -> 2 ADP + 2 L-glutamate(1-) + H+ + Hydrogenobyrinate a,c diamide + Diphosphate  (cytosol)
   Genes: g.29106.CDS.1102

19. cobaltochelatase, EC 6.6.1.2
   ATP + Co2+ + H2O + Hydrogenobyrinate a,c diamide -> ADP + Cob(II)yrinate a,c diamide + 3 H+ + phosphate  (cytosol)
   Genes: 1035195.3.peg.1320 or 1035195.3.peg.1321

20. cob(II)yrinic acid a,c-diamide reductase
   2 Cob(II)yrinate a,c diamide + NADH -> 2 Cob(I)yrinate a,c diamide + H+ + NAD+  (cytosol)
   Genes: 1035195.3.peg.1318 or 1035195.3.peg.2111

21. cob(I)yrinic acid a,c-diamide adenosyltransferase, EC 2.5.1.17
   ATP + Cob(I)yrinate a,c diamide + H+ -> Adenosyl cobyrinate diamide + triphosphate(5-)  (cytosol)
   Genes: 1035195.3.peg.1318 or 1035195.3.peg.2111

22. adenosylcobyric acid synthase (glutamine-hydrolysing), EC 6.3.5.10
   Adenosyl cobyrinate diamide + 4 ATP + 4 L-glutamine + 4 H2O -> adenosyl-cobyric acid + 4 ADP + 4 L-glutamate(1-) + 4 H+ + 4 phosphate  (cytosol)
   Genes: 1035195.3.peg.1328

23. adenosylcobinamide-phosphate synthase, EC 6.3.1.10
   adenosyl-cobyric acid + 1-Aminopropan-2-ol + ATP -> Adenosyl cobinamide + ADP + H+ + phosphate  (cytosol)
   Genes: g.29106.CDS.1913

24. adenosylcobinamide-phosphate synthase, EC 6.3.1.10
   adenosyl-cobyric acid + D-1-Aminopropan-2-ol O-phosphate + ATP -> Adenosyl cobinamide phosphate + ADP + H+ + phosphate  (cytosol)
   Genes: 1035195.3.peg.1605

25. sirohydrochlorin cobaltochelatase, EC 4.99.1.3
   Co2+ + dihydrosirohydrochlorin -> cobalt-precorrin 2 + 3 H+  (cytosol)
   Genes: 1035195.3.peg.2236

26. precorrin-2 C20-methyltransferase, EC 2.1.1.151
   S-Adenosyl-L-methionine + cobalt-precorrin 2 -> S-Adenosyl-L-homocysteine + cobalt-precorrin 3 + H+  (cytosol)
   Genes: 1035195.3.peg.1051

27. precorrin-3B C17-methyltransferase, EC 2.1.1.131
   S-Adenosyl-L-methionine + cobalt-precorrin 3 -> S-Adenosyl-L-homocysteine + cobalt-precorrin 4  (cytosol)
   Genes: 1035195.3.peg.1051

28. precorrin-4 C11-methyltransferase, EC 2.1.1.133
   S-Adenosyl-L-methionine + cobalt-precorrin 4 -> S-Adenosyl-L-homocysteine + cobalt-precorrin 5 + H+  (cytosol)
   Genes: 1035195.3.peg.1054

29. precorrin-8X methylmutase, EC 5.4.99.60
   cobalt-precorrin 8 <-> Cobyrinate  (cytosol)
   Genes: 1035195.3.peg.1050

30. Cob(II)yrinate a,c-diamide synthase (glutamine-hydrolysing)
   2 ATP + Cobyrinate + 2 L-glutamine + H2O -> 2 ADP + Cob(II)yrinate a,c diamide + 2 L-glutamate(1-) + H+ + Diphosphate  (cytosol)
   Genes: 1035195.3.peg.1317

31. alpha-ribazole 5-phosphate phosphatase, EC 3.1.3.73
   N1-(5-Phospho-alpha-D-ribosyl)-5,6-dimethylbenzimidazole + H2O -> phosphate + N1-(alpha-D-ribosyl)-5,6-dimethylbenzimidazole  (cytosol)
   Genes: unknown gene

32. sirohydrochlorin cobaltochelatase, irreversible
   Co2+ + sirohydrochlorin -> cobalt-precorrin 2 + H+  (cytosol)
   Genes: g.29106.CDS.2003

33. threonine-phosphate decarboxylase
   H+ + L-Threonine O-3-phosphate -> D-1-Aminopropan-2-ol O-phosphate + CO2  (cytosol)
   Genes: g.29106.CDS.1431

Genes: 1035195.3.peg.1546, g.29106.CDS.1913, 1035195.3.peg.1605, 1035195.3.peg.1328, g.29106.CDS.1880, 1035195.3.peg.1548, g.29106.CDS.2525, g.29106.CDS.966, 1035195.3.peg.1320, 1035195.3.peg.1321, 1035195.3.peg.1051, 1035195.3.peg.1054, 1035195.3.peg.1055, 1035195.3.peg.1053, 1035195.3.peg.1050, 1035195.3.peg.1318, 1035195.3.peg.2111, 1035195.3.peg.1317, g.29106.CDS.1688, g.29106.CDS.129, g.29106.CDS.1710, g.29106.CDS.1549, g.29106.CDS.1100, g.29106.CDS.1253, g.29106.CDS.1367, g.29106.CDS.502, g.29106.CDS.1608, g.29106.CDS.256, g.29106.CDS.1102, 1035195.3.peg.2236, g.29106.CDS.2003, g.29106.CDS.1431

Subsystem: Vitamin B12 metabolism